A KEGG organism pathway
Organism: Curtobacterium sp. C1 (Prokaryotes > Bacteria > Actinomycetota > Curtobacterium)
Derived from the reference map by orthology, which does not show that the pathway is active here.
Only part of this genome's gene assignments is listed here.

Reactions
* Isochorismate => 2-Succinyl-5-enolpyruvyl-6-hydroxy-3-cyclohexene-1-carboxylate. Isochorismate + 2-Oxoglutarate <=> 2-Succinyl-5-enolpyruvyl-6-hydroxy-3-cyclohexene-1-carboxylate + CO2 (R08165, EC 2.2.1.9). Catalysed by 2-succinyl-5-enolpyruvyl-6-hydroxy-3-cyclohexene-1-carboxylate synthase: menD (LQK89_11460).
* 2-Methoxy-6-all-trans-polyprenyl-1,4-benzoquinol => 5-Methoxy-2-methyl-3-(all-trans-polyprenyl)benzene-1,4-diol. S-Adenosyl-L-methionine + 2-Methoxy-6-all-trans-polyprenyl-1,4-benzoquinol <=> S-Adenosyl-L-homocysteine + 5-Methoxy-2-methyl-3-(all-trans-polyprenyl)benzene-1,4-diol (R09737, EC 2.1.1.201). Catalysed by demethylmenaquinone methyltransferase / 2-methoxy-6-polyprenyl-1,4-benzoquinol methylase: LQK89_11450.
* Demethylmenaquinol => Menaquinol. Demethylmenaquinol + S-Adenosyl-L-methionine <=> Menaquinol + S-Adenosyl-L-homocysteine (R09736, EC 2.1.1.163). Catalysed by demethylmenaquinone methyltransferase / 2-methoxy-6-polyprenyl-1,4-benzoquinol methylase: LQK89_11450.
* 2-Polyprenyl-6-methoxy-1,4-benzoquinone + S-Adenosyl-L-methionine <=> 2-Polyprenyl-3-methyl-6-methoxy-1,4-benzoquinone + S-Adenosyl-L-homocysteine (R08774). Catalysed by demethylmenaquinone methyltransferase / 2-methoxy-6-polyprenyl-1,4-benzoquinol methylase: LQK89_11450.

Name of this pathway: Ubiquinone and other terpenoid-quinone biosynthesis - Curtobacterium sp. C1
KEGG pathway curz00130
Class: Metabolism > Metabolism of cofactors and vitamins
